# Two-component system - Mycoplasma suis KI3806
KEGG pathway msk02020
Organism: Mycoplasma suis KI3806 (Prokaryotes > Bacteria > Mycoplasmatota > Mycoplasma)
Derived from the reference map by orthology, which does not show that the pathway is active here.
Only part of this genome's gene assignments is listed here.
Class: Environmental Information Processing > Signal transduction

[Genes]
* dnaA (MSUIS_00030): chromosomal replication initiator protein [K02313]
